One subsystem of GCA_006742065.1 (dienerlab/2026_strain_course), a genome-scale metabolic model of an organism or community that the file does not name: 3 reactions and 3 genes.

1. choline dehydrogenase, EC 1.1.1.1
   NAD + Choline -> H+ + NADH + Betaine aldehyde  (cytosol)
   Genes: AP019717_1_248 or AP019717_1_443

2. p-cumic alcohol:NAD+ oxidoreductase, EC 1.2.1.8
   H2O + NAD + Betaine aldehyde -> 2 H+ + NADH + BET  (cytosol)
   Genes: AP019716_1_2358

3. p-Cumic alcohol:NADP+ oxidoreductase, EC 1.2.1.8
   H2O + NADP + Betaine aldehyde <-> 2 H+ + NADPH + BET  (cytosol)
   Genes: AP019716_1_2358

Genes: AP019716_1_2358, AP019717_1_248, AP019717_1_443

Subsystem: glycine betaine biosynthesis II (Gram-positive bacteria)